One subsystem of EL (cumbof/muODE), a genome-scale metabolic model of an organism or community that the file does not name: 17 reactions and 2 genes.

1. ATP:2'-deoxy-5-hydroxymethylcytidine-5'-diphosphate phosphotransferase, EC 2.7.4.6
   ATP + 2'-Deoxy-5-hydroxymethylcytidine-5'-diphosphate <=> ADP + 2'-Deoxy-5-hydroxymethylcytidine-5'-triphosphate  (cytosol)
   KEGG R00139; MetaNetX MNXR106405

2. ATP:UDP phosphotransferase, EC 2.7.4.6
   ATP + UDP <=> ADP + UTP  (cytosol)
   KEGG R00156; MetaNetX MNXR101935

3. ATP:GDP phosphotransferase, EC 2.7.4.6
   ATP + GDP <=> ADP + GTP  (cytosol)
   KEGG R00330; MetaNetX MNXR96119

4. ATP:nucleoside-diphosphate phosphotransferase, EC 2.7.4.6
   ATP + NDP <=> ADP + NTP  (cytosol)
   KEGG R00331; MetaNetX MNXR106478

5. ATP:CDP phosphotransferase, EC 2.7.4.6
   ATP + CDP <=> ADP + CTP  (cytosol)
   KEGG R00570; MetaNetX MNXR101936

6. ATP:IDP phosphotransferase, EC 2.7.4.6
   ATP + IDP <=> ADP + ITP  (cytosol)
   KEGG R00722; MetaNetX MNXR101941

7. IMP:NAD+ oxidoreductase, EC 1.1.1.205
   H2O + NAD + IMP <=> H+ + NADH + XMP  (cytosol)
   Genes: CP001726_1_411
   KEGG R01130; MetaNetX MNXR100830

8. Xanthosine-5'-phosphate:ammonia ligase (AMP-forming), EC 6.3.5.2
   NH3 + ATP + XMP => 3 H+ + AMP + PPi + GMP  (cytosol)
   Genes: CP001726_1_942
   KEGG R01230; MetaNetX MNXR100383

9. Xanthosine-5'-phosphate:L-glutamine amido-ligase (AMP-forming), EC 6.3.5.2
   H2O + ATP + L-Glutamine + XMP => 3 H+ + AMP + PPi + L-Glutamate + GMP  (cytosol)
   Genes: CP001726_1_942
   KEGG R01231; MetaNetX MNXR100384

10. ATP:dADP phosphotransferase, EC 2.7.4.6
   ATP + dADP <=> ADP + dATP  (cytosol)
   KEGG R01137; MetaNetX MNXR101940

11. ATP:dGDP phosphotransferase, EC 2.7.4.6
   ATP + dGDP <=> ADP + dGTP  (cytosol)
   KEGG R01857; MetaNetX MNXR96118

12. ATP:dTDP phosphotransferase, EC 2.7.4.6
   ATP + dTDP <=> ADP + TTP  (cytosol)
   KEGG R02093; MetaNetX MNXR101937

13. ATP:dCDP phosphotransferase, EC 2.7.4.6
   ATP + dCDP <=> ADP + dCTP  (cytosol)
   KEGG R02326; MetaNetX MNXR101939

14. ATP:dUDP phosphotransferase, EC 2.7.4.6
   ATP + dUDP <=> ADP + dUTP  (cytosol)
   KEGG R02331; MetaNetX MNXR101938

15. ATP:dIDP phosphotransferase, EC 2.7.4.6
   ATP + dIDP <=> ADP + dITP  (cytosol)
   KEGG R03530; MetaNetX MNXR101934

16. 6-thioinosine 5'-monophosphate:NAD+ oxidoreductase, EC 1.1.1.205
   H2O + NAD + 6-Thioinosine 5'-monophosphate <=> H+ + NADH + 6-Thioxanthine 5'-monophosphate  (cytosol)
   Genes: CP001726_1_411
   KEGG R08240; MetaNetX MNXR95106

17. 6-thioxanthine 5'-monophosphate:L-glutamine amido-ligase (AMP-forming), EC 6.3.5.2
   H2O + ATP + L-Glutamine + 6-Thioxanthine 5'-monophosphate => 3 H+ + AMP + PPi + L-Glutamate + 6-Thioguanosine monophosphate  (cytosol)
   Genes: CP001726_1_942
   KEGG R08244; MetaNetX MNXR95107

Genes: CP001726_1_411, CP001726_1_942

Subsystem: guanosine ribonucleotides de novo biosynthesis